pcSecPichia (edkerk/pcSecYeastSpecies): Reactions with no subsystem (part 92 of 128)
Organism: Komagataella phaffii GS115
18061 reactions and 849 genes.

15464. r_PAS_chr2-1_0140_peptide_translation
   2718 H2O + 1359 ATP + 1359 GTP + 22 L-Tyrosyl-tRNA(Tyr) + 56 L-Alanyl-tRNA(Ala) + 27 L-Arginyl-tRNA(Arg) + 26 L-Asparaginyl-tRNA(Asn) + L-Cysteinyl-tRNA(Cys) + 19 L-Glutaminyl-tRNA(Gln) + 55 Glycyl-tRNA(Gly) + 6 L-Histidyl-tRNA(His) + 40 L-Isoleucyl-tRNA(Ile) + 63 L-Leucyl-tRNA(Leu) + 55 L-Lysine-tRNA (Lys) + 11 L-Methionyl-tRNA (Met) + 22 L-Phenylalanyl-tRNA(Phe) + 25 L-Prolyl-tRNA(Pro) + 35 L-Seryl-tRNA(Ser) + 47 L-Threonyl-tRNA(Thr) + L-Tryptophanyl-tRNA(Trp) + 53 L-Valyl-tRNA(Val) + 59 L-Aspartyl-tRNA(Asp) + 56 L-Glutamyl-tRNA(Glu) → 2718 H+ + 2718 Phosphate + 1359 ADP + 1359 GDP + 22 tRNA(Tyr) + 56 tRNA(Ala) + 27 tRNA(Arg) + 26 tRNA(Asn) + tRNA(Cys) + 19 tRNA(Gln) + 55 tRNA(Gly) + 6 tRNA(His) + 40 tRNA(Ile) + 63 tRNA(Leu) + 55 tRNA(Lys) + 11 tRNA(Met) + 22 tRNA(Phe) + 25 tRNA(Pro) + 35 tRNA(Ser) + 47 tRNA(Thr) + tRNA(Trp) + 53 tRNA(Val) + 59 tRNA(Asp) + 56 tRNA (Glu) + PAS_chr2-1_0140_peptide  (cytoplasm)

15465. r_PAS_chr2-1_0146_peptide_translation
   670 H2O + 335 ATP + 335 GTP + 11 L-Tyrosyl-tRNA(Tyr) + 9 L-Alanyl-tRNA(Ala) + 7 L-Arginyl-tRNA(Arg) + 12 L-Asparaginyl-tRNA(Asn) + 6 L-Glutaminyl-tRNA(Gln) + 8 Glycyl-tRNA(Gly) + 5 L-Histidyl-tRNA(His) + 7 L-Isoleucyl-tRNA(Ile) + 18 L-Leucyl-tRNA(Leu) + 13 L-Lysine-tRNA (Lys) + 4 L-Methionyl-tRNA (Met) + 6 L-Phenylalanyl-tRNA(Phe) + 6 L-Prolyl-tRNA(Pro) + 10 L-Seryl-tRNA(Ser) + 8 L-Threonyl-tRNA(Thr) + 14 L-Valyl-tRNA(Val) + 8 L-Aspartyl-tRNA(Asp) + 15 L-Glutamyl-tRNA(Glu) → 670 H+ + 670 Phosphate + 335 ADP + 335 GDP + 11 tRNA(Tyr) + 9 tRNA(Ala) + 7 tRNA(Arg) + 12 tRNA(Asn) + 6 tRNA(Gln) + 8 tRNA(Gly) + 5 tRNA(His) + 7 tRNA(Ile) + 18 tRNA(Leu) + 13 tRNA(Lys) + 4 tRNA(Met) + 6 tRNA(Phe) + 6 tRNA(Pro) + 10 tRNA(Ser) + 8 tRNA(Thr) + 14 tRNA(Val) + 8 tRNA(Asp) + 15 tRNA (Glu) + PAS_chr2-1_0146_peptide  (cytoplasm)

15466. r_PAS_chr2-1_0158_peptide_translation
   2158 H2O + 1079 ATP + 1079 GTP + 25 L-Tyrosyl-tRNA(Tyr) + 29 L-Alanyl-tRNA(Ala) + 28 L-Arginyl-tRNA(Arg) + 24 L-Asparaginyl-tRNA(Asn) + 3 L-Cysteinyl-tRNA(Cys) + 21 L-Glutaminyl-tRNA(Gln) + 31 Glycyl-tRNA(Gly) + 14 L-Histidyl-tRNA(His) + 34 L-Isoleucyl-tRNA(Ile) + 45 L-Leucyl-tRNA(Leu) + 35 L-Lysine-tRNA (Lys) + 12 L-Methionyl-tRNA (Met) + 20 L-Phenylalanyl-tRNA(Phe) + 28 L-Prolyl-tRNA(Pro) + 40 L-Seryl-tRNA(Ser) + 34 L-Threonyl-tRNA(Thr) + 2 L-Tryptophanyl-tRNA(Trp) + 39 L-Valyl-tRNA(Val) + 37 L-Aspartyl-tRNA(Asp) + 38 L-Glutamyl-tRNA(Glu) → 2158 H+ + 2158 Phosphate + 1079 ADP + 1079 GDP + 25 tRNA(Tyr) + 29 tRNA(Ala) + 28 tRNA(Arg) + 24 tRNA(Asn) + 3 tRNA(Cys) + 21 tRNA(Gln) + 31 tRNA(Gly) + 14 tRNA(His) + 34 tRNA(Ile) + 45 tRNA(Leu) + 35 tRNA(Lys) + 12 tRNA(Met) + 20 tRNA(Phe) + 28 tRNA(Pro) + 40 tRNA(Ser) + 34 tRNA(Thr) + 2 tRNA(Trp) + 39 tRNA(Val) + 37 tRNA(Asp) + 38 tRNA (Glu) + PAS_chr2-1_0158_peptide  (cytoplasm)

15467. r_PAS_chr2-1_0160_peptide_translation
   3078 H2O + 1539 ATP + 1539 GTP + 26 L-Tyrosyl-tRNA(Tyr) + 69 L-Alanyl-tRNA(Ala) + 34 L-Arginyl-tRNA(Arg) + 30 L-Asparaginyl-tRNA(Asn) + 2 L-Cysteinyl-tRNA(Cys) + 27 L-Glutaminyl-tRNA(Gln) + 41 Glycyl-tRNA(Gly) + 12 L-Histidyl-tRNA(His) + 43 L-Isoleucyl-tRNA(Ile) + 65 L-Leucyl-tRNA(Leu) + 63 L-Lysine-tRNA (Lys) + 9 L-Methionyl-tRNA (Met) + 38 L-Phenylalanyl-tRNA(Phe) + 36 L-Prolyl-tRNA(Pro) + 54 L-Seryl-tRNA(Ser) + 35 L-Threonyl-tRNA(Thr) + 9 L-Tryptophanyl-tRNA(Trp) + 70 L-Valyl-tRNA(Val) + 49 L-Aspartyl-tRNA(Asp) + 57 L-Glutamyl-tRNA(Glu) → 3078 H+ + 3078 Phosphate + 1539 ADP + 1539 GDP + 26 tRNA(Tyr) + 69 tRNA(Ala) + 34 tRNA(Arg) + 30 tRNA(Asn) + 2 tRNA(Cys) + 27 tRNA(Gln) + 41 tRNA(Gly) + 12 tRNA(His) + 43 tRNA(Ile) + 65 tRNA(Leu) + 63 tRNA(Lys) + 9 tRNA(Met) + 38 tRNA(Phe) + 36 tRNA(Pro) + 54 tRNA(Ser) + 35 tRNA(Thr) + 9 tRNA(Trp) + 70 tRNA(Val) + 49 tRNA(Asp) + 57 tRNA (Glu) + PAS_chr2-1_0160_peptide  (cytoplasm)

15468. r_PAS_chr2-1_0163_peptide_translation
   4378 H2O + 2189 ATP + 2189 GTP + 44 L-Tyrosyl-tRNA(Tyr) + 63 L-Alanyl-tRNA(Ala) + 55 L-Arginyl-tRNA(Arg) + 59 L-Asparaginyl-tRNA(Asn) + 21 L-Cysteinyl-tRNA(Cys) + 45 L-Glutaminyl-tRNA(Gln) + 54 Glycyl-tRNA(Gly) + 17 L-Histidyl-tRNA(His) + 69 L-Isoleucyl-tRNA(Ile) + 102 L-Leucyl-tRNA(Leu) + 84 L-Lysine-tRNA (Lys) + 26 L-Methionyl-tRNA (Met) + 50 L-Phenylalanyl-tRNA(Phe) + 47 L-Prolyl-tRNA(Pro) + 77 L-Seryl-tRNA(Ser) + 64 L-Threonyl-tRNA(Thr) + 8 L-Tryptophanyl-tRNA(Trp) + 70 L-Valyl-tRNA(Val) + 66 L-Aspartyl-tRNA(Asp) + 73 L-Glutamyl-tRNA(Glu) → 4378 H+ + 4378 Phosphate + 2189 ADP + 2189 GDP + 44 tRNA(Tyr) + 63 tRNA(Ala) + 55 tRNA(Arg) + 59 tRNA(Asn) + 21 tRNA(Cys) + 45 tRNA(Gln) + 54 tRNA(Gly) + 17 tRNA(His) + 69 tRNA(Ile) + 102 tRNA(Leu) + 84 tRNA(Lys) + 26 tRNA(Met) + 50 tRNA(Phe) + 47 tRNA(Pro) + 77 tRNA(Ser) + 64 tRNA(Thr) + 8 tRNA(Trp) + 70 tRNA(Val) + 66 tRNA(Asp) + 73 tRNA (Glu) + PAS_chr2-1_0163_peptide  (cytoplasm)

15469. r_PAS_chr2-1_0166_peptide_translation
   1394 H2O + 697 ATP + 697 GTP + 16 L-Tyrosyl-tRNA(Tyr) + 27 L-Alanyl-tRNA(Ala) + 14 L-Arginyl-tRNA(Arg) + 11 L-Asparaginyl-tRNA(Asn) + 2 L-Cysteinyl-tRNA(Cys) + 12 L-Glutaminyl-tRNA(Gln) + 32 Glycyl-tRNA(Gly) + 10 L-Histidyl-tRNA(His) + 16 L-Isoleucyl-tRNA(Ile) + 37 L-Leucyl-tRNA(Leu) + 13 L-Lysine-tRNA (Lys) + 10 L-Methionyl-tRNA (Met) + 19 L-Phenylalanyl-tRNA(Phe) + 13 L-Prolyl-tRNA(Pro) + 38 L-Seryl-tRNA(Ser) + 27 L-Threonyl-tRNA(Thr) + 6 L-Tryptophanyl-tRNA(Trp) + 20 L-Valyl-tRNA(Val) + 10 L-Aspartyl-tRNA(Asp) + 15 L-Glutamyl-tRNA(Glu) → 1394 H+ + 1394 Phosphate + 697 ADP + 697 GDP + 16 tRNA(Tyr) + 27 tRNA(Ala) + 14 tRNA(Arg) + 11 tRNA(Asn) + 2 tRNA(Cys) + 12 tRNA(Gln) + 32 tRNA(Gly) + 10 tRNA(His) + 16 tRNA(Ile) + 37 tRNA(Leu) + 13 tRNA(Lys) + 10 tRNA(Met) + 19 tRNA(Phe) + 13 tRNA(Pro) + 38 tRNA(Ser) + 27 tRNA(Thr) + 6 tRNA(Trp) + 20 tRNA(Val) + 10 tRNA(Asp) + 15 tRNA (Glu) + PAS_chr2-1_0166_peptide  (cytoplasm)

15470. r_PAS_chr2-1_0168_peptide_translation
   3350 H2O + 1675 ATP + 1675 GTP + 31 L-Tyrosyl-tRNA(Tyr) + 58 L-Alanyl-tRNA(Ala) + 36 L-Arginyl-tRNA(Arg) + 52 L-Asparaginyl-tRNA(Asn) + 6 L-Cysteinyl-tRNA(Cys) + 39 L-Glutaminyl-tRNA(Gln) + 61 Glycyl-tRNA(Gly) + 13 L-Histidyl-tRNA(His) + 73 L-Isoleucyl-tRNA(Ile) + 75 L-Leucyl-tRNA(Leu) + 57 L-Lysine-tRNA (Lys) + 10 L-Methionyl-tRNA (Met) + 27 L-Phenylalanyl-tRNA(Phe) + 34 L-Prolyl-tRNA(Pro) + 65 L-Seryl-tRNA(Ser) + 40 L-Threonyl-tRNA(Thr) + 8 L-Tryptophanyl-tRNA(Trp) + 58 L-Valyl-tRNA(Val) + 43 L-Aspartyl-tRNA(Asp) + 51 L-Glutamyl-tRNA(Glu) → 3350 H+ + 3350 Phosphate + 1675 ADP + 1675 GDP + 31 tRNA(Tyr) + 58 tRNA(Ala) + 36 tRNA(Arg) + 52 tRNA(Asn) + 6 tRNA(Cys) + 39 tRNA(Gln) + 61 tRNA(Gly) + 13 tRNA(His) + 73 tRNA(Ile) + 75 tRNA(Leu) + 57 tRNA(Lys) + 10 tRNA(Met) + 27 tRNA(Phe) + 34 tRNA(Pro) + 65 tRNA(Ser) + 40 tRNA(Thr) + 8 tRNA(Trp) + 58 tRNA(Val) + 43 tRNA(Asp) + 51 tRNA (Glu) + PAS_chr2-1_0168_peptide  (cytoplasm)

15471. r_PAS_chr2-1_0173_peptide_translation
   3426 H2O + 1713 ATP + 1713 GTP + 33 L-Tyrosyl-tRNA(Tyr) + 48 L-Alanyl-tRNA(Ala) + 35 L-Arginyl-tRNA(Arg) + 53 L-Asparaginyl-tRNA(Asn) + 5 L-Cysteinyl-tRNA(Cys) + 37 L-Glutaminyl-tRNA(Gln) + 51 Glycyl-tRNA(Gly) + 19 L-Histidyl-tRNA(His) + 67 L-Isoleucyl-tRNA(Ile) + 80 L-Leucyl-tRNA(Leu) + 58 L-Lysine-tRNA (Lys) + 7 L-Methionyl-tRNA (Met) + 42 L-Phenylalanyl-tRNA(Phe) + 31 L-Prolyl-tRNA(Pro) + 53 L-Seryl-tRNA(Ser) + 44 L-Threonyl-tRNA(Thr) + 19 L-Tryptophanyl-tRNA(Trp) + 61 L-Valyl-tRNA(Val) + 50 L-Aspartyl-tRNA(Asp) + 63 L-Glutamyl-tRNA(Glu) → 3426 H+ + 3426 Phosphate + 1713 ADP + 1713 GDP + 33 tRNA(Tyr) + 48 tRNA(Ala) + 35 tRNA(Arg) + 53 tRNA(Asn) + 5 tRNA(Cys) + 37 tRNA(Gln) + 51 tRNA(Gly) + 19 tRNA(His) + 67 tRNA(Ile) + 80 tRNA(Leu) + 58 tRNA(Lys) + 7 tRNA(Met) + 42 tRNA(Phe) + 31 tRNA(Pro) + 53 tRNA(Ser) + 44 tRNA(Thr) + 19 tRNA(Trp) + 61 tRNA(Val) + 50 tRNA(Asp) + 63 tRNA (Glu) + PAS_chr2-1_0173_peptide  (cytoplasm)

15472. r_PAS_chr2-1_0178_peptide_translation
   4282 H2O + 2141 ATP + 2141 GTP + 41 L-Tyrosyl-tRNA(Tyr) + 57 L-Alanyl-tRNA(Ala) + 51 L-Arginyl-tRNA(Arg) + 69 L-Asparaginyl-tRNA(Asn) + 10 L-Cysteinyl-tRNA(Cys) + 33 L-Glutaminyl-tRNA(Gln) + 54 Glycyl-tRNA(Gly) + 24 L-Histidyl-tRNA(His) + 58 L-Isoleucyl-tRNA(Ile) + 87 L-Leucyl-tRNA(Leu) + 73 L-Lysine-tRNA (Lys) + 20 L-Methionyl-tRNA (Met) + 53 L-Phenylalanyl-tRNA(Phe) + 59 L-Prolyl-tRNA(Pro) + 101 L-Seryl-tRNA(Ser) + 81 L-Threonyl-tRNA(Thr) + 9 L-Tryptophanyl-tRNA(Trp) + 66 L-Valyl-tRNA(Val) + 67 L-Aspartyl-tRNA(Asp) + 57 L-Glutamyl-tRNA(Glu) → 4282 H+ + 4282 Phosphate + 2141 ADP + 2141 GDP + 41 tRNA(Tyr) + 57 tRNA(Ala) + 51 tRNA(Arg) + 69 tRNA(Asn) + 10 tRNA(Cys) + 33 tRNA(Gln) + 54 tRNA(Gly) + 24 tRNA(His) + 58 tRNA(Ile) + 87 tRNA(Leu) + 73 tRNA(Lys) + 20 tRNA(Met) + 53 tRNA(Phe) + 59 tRNA(Pro) + 101 tRNA(Ser) + 81 tRNA(Thr) + 9 tRNA(Trp) + 66 tRNA(Val) + 67 tRNA(Asp) + 57 tRNA (Glu) + PAS_chr2-1_0178_peptide  (cytoplasm)

15473. r_PAS_chr2-1_0191_peptide_translation
   1798 H2O + 899 ATP + 899 GTP + 27 L-Tyrosyl-tRNA(Tyr) + 39 L-Alanyl-tRNA(Ala) + 15 L-Arginyl-tRNA(Arg) + 26 L-Asparaginyl-tRNA(Asn) + 4 L-Cysteinyl-tRNA(Cys) + 11 L-Glutaminyl-tRNA(Gln) + 36 Glycyl-tRNA(Gly) + 5 L-Histidyl-tRNA(His) + 22 L-Isoleucyl-tRNA(Ile) + 44 L-Leucyl-tRNA(Leu) + 32 L-Lysine-tRNA (Lys) + 8 L-Methionyl-tRNA (Met) + 15 L-Phenylalanyl-tRNA(Phe) + 18 L-Prolyl-tRNA(Pro) + 37 L-Seryl-tRNA(Ser) + 25 L-Threonyl-tRNA(Thr) + 2 L-Tryptophanyl-tRNA(Trp) + 34 L-Valyl-tRNA(Val) + 28 L-Aspartyl-tRNA(Asp) + 21 L-Glutamyl-tRNA(Glu) → 1798 H+ + 1798 Phosphate + 899 ADP + 899 GDP + 27 tRNA(Tyr) + 39 tRNA(Ala) + 15 tRNA(Arg) + 26 tRNA(Asn) + 4 tRNA(Cys) + 11 tRNA(Gln) + 36 tRNA(Gly) + 5 tRNA(His) + 22 tRNA(Ile) + 44 tRNA(Leu) + 32 tRNA(Lys) + 8 tRNA(Met) + 15 tRNA(Phe) + 18 tRNA(Pro) + 37 tRNA(Ser) + 25 tRNA(Thr) + 2 tRNA(Trp) + 34 tRNA(Val) + 28 tRNA(Asp) + 21 tRNA (Glu) + PAS_chr2-1_0191_peptide  (cytoplasm)

15474. r_PAS_chr2-1_0197_peptide_translation
   2102 H2O + 1051 ATP + 1051 GTP + 20 L-Tyrosyl-tRNA(Tyr) + 26 L-Alanyl-tRNA(Ala) + 23 L-Arginyl-tRNA(Arg) + 22 L-Asparaginyl-tRNA(Asn) + 7 L-Cysteinyl-tRNA(Cys) + 17 L-Glutaminyl-tRNA(Gln) + 39 Glycyl-tRNA(Gly) + 14 L-Histidyl-tRNA(His) + 31 L-Isoleucyl-tRNA(Ile) + 45 L-Leucyl-tRNA(Leu) + 32 L-Lysine-tRNA (Lys) + 12 L-Methionyl-tRNA (Met) + 20 L-Phenylalanyl-tRNA(Phe) + 25 L-Prolyl-tRNA(Pro) + 41 L-Seryl-tRNA(Ser) + 34 L-Threonyl-tRNA(Thr) + 17 L-Tryptophanyl-tRNA(Trp) + 42 L-Valyl-tRNA(Val) + 23 L-Aspartyl-tRNA(Asp) + 35 L-Glutamyl-tRNA(Glu) → 2102 H+ + 2102 Phosphate + 1051 ADP + 1051 GDP + 20 tRNA(Tyr) + 26 tRNA(Ala) + 23 tRNA(Arg) + 22 tRNA(Asn) + 7 tRNA(Cys) + 17 tRNA(Gln) + 39 tRNA(Gly) + 14 tRNA(His) + 31 tRNA(Ile) + 45 tRNA(Leu) + 32 tRNA(Lys) + 12 tRNA(Met) + 20 tRNA(Phe) + 25 tRNA(Pro) + 41 tRNA(Ser) + 34 tRNA(Thr) + 17 tRNA(Trp) + 42 tRNA(Val) + 23 tRNA(Asp) + 35 tRNA (Glu) + PAS_chr2-1_0197_peptide  (cytoplasm)

15475. r_PAS_chr2-1_0198_peptide_translation
   1590 H2O + 795 ATP + 795 GTP + 12 L-Tyrosyl-tRNA(Tyr) + 24 L-Alanyl-tRNA(Ala) + 20 L-Arginyl-tRNA(Arg) + 10 L-Asparaginyl-tRNA(Asn) + 2 L-Cysteinyl-tRNA(Cys) + 21 L-Glutaminyl-tRNA(Gln) + 25 Glycyl-tRNA(Gly) + 12 L-Histidyl-tRNA(His) + 17 L-Isoleucyl-tRNA(Ile) + 35 L-Leucyl-tRNA(Leu) + 29 L-Lysine-tRNA (Lys) + 3 L-Methionyl-tRNA (Met) + 21 L-Phenylalanyl-tRNA(Phe) + 27 L-Prolyl-tRNA(Pro) + 24 L-Seryl-tRNA(Ser) + 24 L-Threonyl-tRNA(Thr) + 6 L-Tryptophanyl-tRNA(Trp) + 32 L-Valyl-tRNA(Val) + 26 L-Aspartyl-tRNA(Asp) + 27 L-Glutamyl-tRNA(Glu) → 1590 H+ + 1590 Phosphate + 795 ADP + 795 GDP + 12 tRNA(Tyr) + 24 tRNA(Ala) + 20 tRNA(Arg) + 10 tRNA(Asn) + 2 tRNA(Cys) + 21 tRNA(Gln) + 25 tRNA(Gly) + 12 tRNA(His) + 17 tRNA(Ile) + 35 tRNA(Leu) + 29 tRNA(Lys) + 3 tRNA(Met) + 21 tRNA(Phe) + 27 tRNA(Pro) + 24 tRNA(Ser) + 24 tRNA(Thr) + 6 tRNA(Trp) + 32 tRNA(Val) + 26 tRNA(Asp) + 27 tRNA (Glu) + PAS_chr2-1_0198_peptide  (cytoplasm)

15476. r_PAS_chr2-1_0199_peptide_translation
   1226 H2O + 613 ATP + 613 GTP + 15 L-Tyrosyl-tRNA(Tyr) + 12 L-Alanyl-tRNA(Ala) + 9 L-Arginyl-tRNA(Arg) + 14 L-Asparaginyl-tRNA(Asn) + 4 L-Cysteinyl-tRNA(Cys) + 9 L-Glutaminyl-tRNA(Gln) + 20 Glycyl-tRNA(Gly) + 8 L-Histidyl-tRNA(His) + 26 L-Isoleucyl-tRNA(Ile) + 31 L-Leucyl-tRNA(Leu) + 22 L-Lysine-tRNA (Lys) + 7 L-Methionyl-tRNA (Met) + 17 L-Phenylalanyl-tRNA(Phe) + 15 L-Prolyl-tRNA(Pro) + 17 L-Seryl-tRNA(Ser) + 18 L-Threonyl-tRNA(Thr) + 2 L-Tryptophanyl-tRNA(Trp) + 20 L-Valyl-tRNA(Val) + 21 L-Aspartyl-tRNA(Asp) + 19 L-Glutamyl-tRNA(Glu) → 1226 H+ + 1226 Phosphate + 613 ADP + 613 GDP + 15 tRNA(Tyr) + 12 tRNA(Ala) + 9 tRNA(Arg) + 14 tRNA(Asn) + 4 tRNA(Cys) + 9 tRNA(Gln) + 20 tRNA(Gly) + 8 tRNA(His) + 26 tRNA(Ile) + 31 tRNA(Leu) + 22 tRNA(Lys) + 7 tRNA(Met) + 17 tRNA(Phe) + 15 tRNA(Pro) + 17 tRNA(Ser) + 18 tRNA(Thr) + 2 tRNA(Trp) + 20 tRNA(Val) + 21 tRNA(Asp) + 19 tRNA (Glu) + PAS_chr2-1_0199_peptide  (cytoplasm)

15477. r_PAS_chr2-1_0202_peptide_translation
   1550 H2O + 775 ATP + 775 GTP + 18 L-Tyrosyl-tRNA(Tyr) + 9 L-Alanyl-tRNA(Ala) + 9 L-Arginyl-tRNA(Arg) + 18 L-Asparaginyl-tRNA(Asn) + 5 L-Cysteinyl-tRNA(Cys) + 12 L-Glutaminyl-tRNA(Gln) + 15 Glycyl-tRNA(Gly) + 11 L-Histidyl-tRNA(His) + 22 L-Isoleucyl-tRNA(Ile) + 39 L-Leucyl-tRNA(Leu) + 28 L-Lysine-tRNA (Lys) + 11 L-Methionyl-tRNA (Met) + 29 L-Phenylalanyl-tRNA(Phe) + 15 L-Prolyl-tRNA(Pro) + 42 L-Seryl-tRNA(Ser) + 21 L-Threonyl-tRNA(Thr) + 5 L-Tryptophanyl-tRNA(Trp) + 19 L-Valyl-tRNA(Val) + 31 L-Aspartyl-tRNA(Asp) + 28 L-Glutamyl-tRNA(Glu) → 1550 H+ + 1550 Phosphate + 775 ADP + 775 GDP + 18 tRNA(Tyr) + 9 tRNA(Ala) + 9 tRNA(Arg) + 18 tRNA(Asn) + 5 tRNA(Cys) + 12 tRNA(Gln) + 15 tRNA(Gly) + 11 tRNA(His) + 22 tRNA(Ile) + 39 tRNA(Leu) + 28 tRNA(Lys) + 11 tRNA(Met) + 29 tRNA(Phe) + 15 tRNA(Pro) + 42 tRNA(Ser) + 21 tRNA(Thr) + 5 tRNA(Trp) + 19 tRNA(Val) + 31 tRNA(Asp) + 28 tRNA (Glu) + PAS_chr2-1_0202_peptide  (cytoplasm)

15478. r_PAS_chr2-1_0209_peptide_translation
   3102 H2O + 1551 ATP + 1551 GTP + 35 L-Tyrosyl-tRNA(Tyr) + 51 L-Alanyl-tRNA(Ala) + 34 L-Arginyl-tRNA(Arg) + 43 L-Asparaginyl-tRNA(Asn) + 13 L-Cysteinyl-tRNA(Cys) + 32 L-Glutaminyl-tRNA(Gln) + 42 Glycyl-tRNA(Gly) + 14 L-Histidyl-tRNA(His) + 53 L-Isoleucyl-tRNA(Ile) + 90 L-Leucyl-tRNA(Leu) + 50 L-Lysine-tRNA (Lys) + 19 L-Methionyl-tRNA (Met) + 32 L-Phenylalanyl-tRNA(Phe) + 27 L-Prolyl-tRNA(Pro) + 68 L-Seryl-tRNA(Ser) + 34 L-Threonyl-tRNA(Thr) + 10 L-Tryptophanyl-tRNA(Trp) + 35 L-Valyl-tRNA(Val) + 46 L-Aspartyl-tRNA(Asp) + 47 L-Glutamyl-tRNA(Glu) → 3102 H+ + 3102 Phosphate + 1551 ADP + 1551 GDP + 35 tRNA(Tyr) + 51 tRNA(Ala) + 34 tRNA(Arg) + 43 tRNA(Asn) + 13 tRNA(Cys) + 32 tRNA(Gln) + 42 tRNA(Gly) + 14 tRNA(His) + 53 tRNA(Ile) + 90 tRNA(Leu) + 50 tRNA(Lys) + 19 tRNA(Met) + 32 tRNA(Phe) + 27 tRNA(Pro) + 68 tRNA(Ser) + 34 tRNA(Thr) + 10 tRNA(Trp) + 35 tRNA(Val) + 46 tRNA(Asp) + 47 tRNA (Glu) + PAS_chr2-1_0209_peptide  (cytoplasm)

15479. r_PAS_chr2-1_0212_peptide_translation
   3162 H2O + 1581 ATP + 1581 GTP + 30 L-Tyrosyl-tRNA(Tyr) + 41 L-Alanyl-tRNA(Ala) + 26 L-Arginyl-tRNA(Arg) + 28 L-Asparaginyl-tRNA(Asn) + 9 L-Cysteinyl-tRNA(Cys) + 31 L-Glutaminyl-tRNA(Gln) + 50 Glycyl-tRNA(Gly) + 29 L-Histidyl-tRNA(His) + 48 L-Isoleucyl-tRNA(Ile) + 79 L-Leucyl-tRNA(Leu) + 38 L-Lysine-tRNA (Lys) + 14 L-Methionyl-tRNA (Met) + 59 L-Phenylalanyl-tRNA(Phe) + 37 L-Prolyl-tRNA(Pro) + 63 L-Seryl-tRNA(Ser) + 54 L-Threonyl-tRNA(Thr) + 19 L-Tryptophanyl-tRNA(Trp) + 67 L-Valyl-tRNA(Val) + 26 L-Aspartyl-tRNA(Asp) + 42 L-Glutamyl-tRNA(Glu) → 3162 H+ + 3162 Phosphate + 1581 ADP + 1581 GDP + 30 tRNA(Tyr) + 41 tRNA(Ala) + 26 tRNA(Arg) + 28 tRNA(Asn) + 9 tRNA(Cys) + 31 tRNA(Gln) + 50 tRNA(Gly) + 29 tRNA(His) + 48 tRNA(Ile) + 79 tRNA(Leu) + 38 tRNA(Lys) + 14 tRNA(Met) + 59 tRNA(Phe) + 37 tRNA(Pro) + 63 tRNA(Ser) + 54 tRNA(Thr) + 19 tRNA(Trp) + 67 tRNA(Val) + 26 tRNA(Asp) + 42 tRNA (Glu) + PAS_chr2-1_0212_peptide  (cytoplasm)

15480. r_PAS_chr2-1_0221_peptide_translation
   1646 H2O + 823 ATP + 823 GTP + 20 L-Tyrosyl-tRNA(Tyr) + 32 L-Alanyl-tRNA(Ala) + 11 L-Arginyl-tRNA(Arg) + 22 L-Asparaginyl-tRNA(Asn) + 6 L-Cysteinyl-tRNA(Cys) + 9 L-Glutaminyl-tRNA(Gln) + 25 Glycyl-tRNA(Gly) + 8 L-Histidyl-tRNA(His) + 27 L-Isoleucyl-tRNA(Ile) + 44 L-Leucyl-tRNA(Leu) + 37 L-Lysine-tRNA (Lys) + 8 L-Methionyl-tRNA (Met) + 23 L-Phenylalanyl-tRNA(Phe) + 15 L-Prolyl-tRNA(Pro) + 19 L-Seryl-tRNA(Ser) + 26 L-Threonyl-tRNA(Thr) + 7 L-Tryptophanyl-tRNA(Trp) + 18 L-Valyl-tRNA(Val) + 26 L-Aspartyl-tRNA(Asp) + 28 L-Glutamyl-tRNA(Glu) → 1646 H+ + 1646 Phosphate + 823 ADP + 823 GDP + 20 tRNA(Tyr) + 32 tRNA(Ala) + 11 tRNA(Arg) + 22 tRNA(Asn) + 6 tRNA(Cys) + 9 tRNA(Gln) + 25 tRNA(Gly) + 8 tRNA(His) + 27 tRNA(Ile) + 44 tRNA(Leu) + 37 tRNA(Lys) + 8 tRNA(Met) + 23 tRNA(Phe) + 15 tRNA(Pro) + 19 tRNA(Ser) + 26 tRNA(Thr) + 7 tRNA(Trp) + 18 tRNA(Val) + 26 tRNA(Asp) + 28 tRNA (Glu) + PAS_chr2-1_0221_peptide  (cytoplasm)

15481. r_PAS_chr2-1_0223_peptide_translation
   294 H2O + 147 ATP + 147 GTP + 3 L-Tyrosyl-tRNA(Tyr) + 2 L-Alanyl-tRNA(Ala) + 6 L-Arginyl-tRNA(Arg) + L-Asparaginyl-tRNA(Asn) + 4 L-Cysteinyl-tRNA(Cys) + L-Glutaminyl-tRNA(Gln) + 4 Glycyl-tRNA(Gly) + L-Histidyl-tRNA(His) + 3 L-Isoleucyl-tRNA(Ile) + 10 L-Leucyl-tRNA(Leu) + 8 L-Lysine-tRNA (Lys) + 3 L-Methionyl-tRNA (Met) + 3 L-Phenylalanyl-tRNA(Phe) + 2 L-Prolyl-tRNA(Pro) + 2 L-Seryl-tRNA(Ser) + L-Threonyl-tRNA(Thr) + L-Tryptophanyl-tRNA(Trp) + 5 L-Valyl-tRNA(Val) + 7 L-Aspartyl-tRNA(Asp) + 6 L-Glutamyl-tRNA(Glu) → 294 H+ + 294 Phosphate + 147 ADP + 147 GDP + 3 tRNA(Tyr) + 2 tRNA(Ala) + 6 tRNA(Arg) + tRNA(Asn) + 4 tRNA(Cys) + tRNA(Gln) + 4 tRNA(Gly) + tRNA(His) + 3 tRNA(Ile) + 10 tRNA(Leu) + 8 tRNA(Lys) + 3 tRNA(Met) + 3 tRNA(Phe) + 2 tRNA(Pro) + 2 tRNA(Ser) + tRNA(Thr) + tRNA(Trp) + 5 tRNA(Val) + 7 tRNA(Asp) + 6 tRNA (Glu) + PAS_chr2-1_0223_peptide  (cytoplasm)

15482. r_PAS_chr2-1_0224_peptide_translation
   1306 H2O + 653 ATP + 653 GTP + 9 L-Tyrosyl-tRNA(Tyr) + 6 L-Alanyl-tRNA(Ala) + 5 L-Arginyl-tRNA(Arg) + 25 L-Asparaginyl-tRNA(Asn) + 3 L-Cysteinyl-tRNA(Cys) + 16 L-Glutaminyl-tRNA(Gln) + 13 Glycyl-tRNA(Gly) + 9 L-Histidyl-tRNA(His) + 27 L-Isoleucyl-tRNA(Ile) + 46 L-Leucyl-tRNA(Leu) + 29 L-Lysine-tRNA (Lys) + 6 L-Methionyl-tRNA (Met) + 16 L-Phenylalanyl-tRNA(Phe) + 15 L-Prolyl-tRNA(Pro) + 25 L-Seryl-tRNA(Ser) + 24 L-Threonyl-tRNA(Thr) + L-Tryptophanyl-tRNA(Trp) + 19 L-Valyl-tRNA(Val) + 14 L-Aspartyl-tRNA(Asp) + 18 L-Glutamyl-tRNA(Glu) → 1306 H+ + 1306 Phosphate + 653 ADP + 653 GDP + 9 tRNA(Tyr) + 6 tRNA(Ala) + 5 tRNA(Arg) + 25 tRNA(Asn) + 3 tRNA(Cys) + 16 tRNA(Gln) + 13 tRNA(Gly) + 9 tRNA(His) + 27 tRNA(Ile) + 46 tRNA(Leu) + 29 tRNA(Lys) + 6 tRNA(Met) + 16 tRNA(Phe) + 15 tRNA(Pro) + 25 tRNA(Ser) + 24 tRNA(Thr) + tRNA(Trp) + 19 tRNA(Val) + 14 tRNA(Asp) + 18 tRNA (Glu) + PAS_chr2-1_0224_peptide  (cytoplasm)

15483. r_PAS_chr2-1_0226_peptide_translation
   1054 H2O + 527 ATP + 527 GTP + 9 L-Tyrosyl-tRNA(Tyr) + 16 L-Alanyl-tRNA(Ala) + 15 L-Arginyl-tRNA(Arg) + 10 L-Asparaginyl-tRNA(Asn) + 4 L-Cysteinyl-tRNA(Cys) + 17 L-Glutaminyl-tRNA(Gln) + 14 Glycyl-tRNA(Gly) + 4 L-Histidyl-tRNA(His) + 14 L-Isoleucyl-tRNA(Ile) + 17 L-Leucyl-tRNA(Leu) + 15 L-Lysine-tRNA (Lys) + 17 L-Methionyl-tRNA (Met) + 17 L-Phenylalanyl-tRNA(Phe) + 19 L-Prolyl-tRNA(Pro) + 20 L-Seryl-tRNA(Ser) + 18 L-Threonyl-tRNA(Thr) + 2 L-Tryptophanyl-tRNA(Trp) + 13 L-Valyl-tRNA(Val) + 10 L-Aspartyl-tRNA(Asp) + 12 L-Glutamyl-tRNA(Glu) → 1054 H+ + 1054 Phosphate + 527 ADP + 527 GDP + 9 tRNA(Tyr) + 16 tRNA(Ala) + 15 tRNA(Arg) + 10 tRNA(Asn) + 4 tRNA(Cys) + 17 tRNA(Gln) + 14 tRNA(Gly) + 4 tRNA(His) + 14 tRNA(Ile) + 17 tRNA(Leu) + 15 tRNA(Lys) + 17 tRNA(Met) + 17 tRNA(Phe) + 19 tRNA(Pro) + 20 tRNA(Ser) + 18 tRNA(Thr) + 2 tRNA(Trp) + 13 tRNA(Val) + 10 tRNA(Asp) + 12 tRNA (Glu) + PAS_chr2-1_0226_peptide  (cytoplasm)

15484. r_PAS_chr2-1_0230_peptide_translation
   1274 H2O + 637 ATP + 637 GTP + 13 L-Tyrosyl-tRNA(Tyr) + 16 L-Alanyl-tRNA(Ala) + 11 L-Arginyl-tRNA(Arg) + 27 L-Asparaginyl-tRNA(Asn) + 5 L-Cysteinyl-tRNA(Cys) + 13 L-Glutaminyl-tRNA(Gln) + 15 Glycyl-tRNA(Gly) + 7 L-Histidyl-tRNA(His) + 14 L-Isoleucyl-tRNA(Ile) + 41 L-Leucyl-tRNA(Leu) + 22 L-Lysine-tRNA (Lys) + 3 L-Methionyl-tRNA (Met) + 16 L-Phenylalanyl-tRNA(Phe) + 8 L-Prolyl-tRNA(Pro) + 41 L-Seryl-tRNA(Ser) + 13 L-Threonyl-tRNA(Thr) + 5 L-Tryptophanyl-tRNA(Trp) + 14 L-Valyl-tRNA(Val) + 22 L-Aspartyl-tRNA(Asp) + 12 L-Glutamyl-tRNA(Glu) → 1274 H+ + 1274 Phosphate + 637 ADP + 637 GDP + 13 tRNA(Tyr) + 16 tRNA(Ala) + 11 tRNA(Arg) + 27 tRNA(Asn) + 5 tRNA(Cys) + 13 tRNA(Gln) + 15 tRNA(Gly) + 7 tRNA(His) + 14 tRNA(Ile) + 41 tRNA(Leu) + 22 tRNA(Lys) + 3 tRNA(Met) + 16 tRNA(Phe) + 8 tRNA(Pro) + 41 tRNA(Ser) + 13 tRNA(Thr) + 5 tRNA(Trp) + 14 tRNA(Val) + 22 tRNA(Asp) + 12 tRNA (Glu) + PAS_chr2-1_0230_peptide  (cytoplasm)

15485. r_PAS_chr2-1_0235_peptide_translation
   2310 H2O + 1155 ATP + 1155 GTP + 19 L-Tyrosyl-tRNA(Tyr) + 65 L-Alanyl-tRNA(Ala) + 19 L-Arginyl-tRNA(Arg) + 22 L-Asparaginyl-tRNA(Asn) + 10 L-Cysteinyl-tRNA(Cys) + 14 L-Glutaminyl-tRNA(Gln) + 45 Glycyl-tRNA(Gly) + 10 L-Histidyl-tRNA(His) + 46 L-Isoleucyl-tRNA(Ile) + 49 L-Leucyl-tRNA(Leu) + 25 L-Lysine-tRNA (Lys) + 16 L-Methionyl-tRNA (Met) + 35 L-Phenylalanyl-tRNA(Phe) + 20 L-Prolyl-tRNA(Pro) + 40 L-Seryl-tRNA(Ser) + 34 L-Threonyl-tRNA(Thr) + 20 L-Tryptophanyl-tRNA(Trp) + 43 L-Valyl-tRNA(Val) + 26 L-Aspartyl-tRNA(Asp) + 19 L-Glutamyl-tRNA(Glu) → 2310 H+ + 2310 Phosphate + 1155 ADP + 1155 GDP + 19 tRNA(Tyr) + 65 tRNA(Ala) + 19 tRNA(Arg) + 22 tRNA(Asn) + 10 tRNA(Cys) + 14 tRNA(Gln) + 45 tRNA(Gly) + 10 tRNA(His) + 46 tRNA(Ile) + 49 tRNA(Leu) + 25 tRNA(Lys) + 16 tRNA(Met) + 35 tRNA(Phe) + 20 tRNA(Pro) + 40 tRNA(Ser) + 34 tRNA(Thr) + 20 tRNA(Trp) + 43 tRNA(Val) + 26 tRNA(Asp) + 19 tRNA (Glu) + PAS_chr2-1_0235_peptide  (cytoplasm)

15486. r_PAS_chr2-1_0238_peptide_translation
   1342 H2O + 671 ATP + 671 GTP + 6 L-Tyrosyl-tRNA(Tyr) + 35 L-Alanyl-tRNA(Ala) + 9 L-Arginyl-tRNA(Arg) + 13 L-Asparaginyl-tRNA(Asn) + 9 L-Glutaminyl-tRNA(Gln) + 30 Glycyl-tRNA(Gly) + 6 L-Histidyl-tRNA(His) + 16 L-Isoleucyl-tRNA(Ile) + 31 L-Leucyl-tRNA(Leu) + 23 L-Lysine-tRNA (Lys) + 6 L-Methionyl-tRNA (Met) + 11 L-Phenylalanyl-tRNA(Phe) + 19 L-Prolyl-tRNA(Pro) + 29 L-Seryl-tRNA(Ser) + 24 L-Threonyl-tRNA(Thr) + 34 L-Valyl-tRNA(Val) + 18 L-Aspartyl-tRNA(Asp) + 16 L-Glutamyl-tRNA(Glu) → 1342 H+ + 1342 Phosphate + 671 ADP + 671 GDP + 6 tRNA(Tyr) + 35 tRNA(Ala) + 9 tRNA(Arg) + 13 tRNA(Asn) + 9 tRNA(Gln) + 30 tRNA(Gly) + 6 tRNA(His) + 16 tRNA(Ile) + 31 tRNA(Leu) + 23 tRNA(Lys) + 6 tRNA(Met) + 11 tRNA(Phe) + 19 tRNA(Pro) + 29 tRNA(Ser) + 24 tRNA(Thr) + 34 tRNA(Val) + 18 tRNA(Asp) + 16 tRNA (Glu) + PAS_chr2-1_0238_peptide  (cytoplasm)

15487. r_PAS_chr2-1_0242_peptide_translation
   1722 H2O + 861 ATP + 861 GTP + 15 L-Tyrosyl-tRNA(Tyr) + 30 L-Alanyl-tRNA(Ala) + 27 L-Arginyl-tRNA(Arg) + 17 L-Asparaginyl-tRNA(Asn) + 3 L-Cysteinyl-tRNA(Cys) + 18 L-Glutaminyl-tRNA(Gln) + 26 Glycyl-tRNA(Gly) + 12 L-Histidyl-tRNA(His) + 21 L-Isoleucyl-tRNA(Ile) + 41 L-Leucyl-tRNA(Leu) + 27 L-Lysine-tRNA (Lys) + 9 L-Methionyl-tRNA (Met) + 21 L-Phenylalanyl-tRNA(Phe) + 22 L-Prolyl-tRNA(Pro) + 40 L-Seryl-tRNA(Ser) + 12 L-Threonyl-tRNA(Thr) + 8 L-Tryptophanyl-tRNA(Trp) + 28 L-Valyl-tRNA(Val) + 22 L-Aspartyl-tRNA(Asp) + 31 L-Glutamyl-tRNA(Glu) → 1722 H+ + 1722 Phosphate + 861 ADP + 861 GDP + 15 tRNA(Tyr) + 30 tRNA(Ala) + 27 tRNA(Arg) + 17 tRNA(Asn) + 3 tRNA(Cys) + 18 tRNA(Gln) + 26 tRNA(Gly) + 12 tRNA(His) + 21 tRNA(Ile) + 41 tRNA(Leu) + 27 tRNA(Lys) + 9 tRNA(Met) + 21 tRNA(Phe) + 22 tRNA(Pro) + 40 tRNA(Ser) + 12 tRNA(Thr) + 8 tRNA(Trp) + 28 tRNA(Val) + 22 tRNA(Asp) + 31 tRNA (Glu) + PAS_chr2-1_0242_peptide  (cytoplasm)

15488. r_PAS_chr2-1_0246_peptide_translation
   1550 H2O + 775 ATP + 775 GTP + 16 L-Tyrosyl-tRNA(Tyr) + 22 L-Alanyl-tRNA(Ala) + 17 L-Arginyl-tRNA(Arg) + 23 L-Asparaginyl-tRNA(Asn) + 16 L-Glutaminyl-tRNA(Gln) + 14 Glycyl-tRNA(Gly) + 7 L-Histidyl-tRNA(His) + 25 L-Isoleucyl-tRNA(Ile) + 46 L-Leucyl-tRNA(Leu) + 28 L-Lysine-tRNA (Lys) + 3 L-Methionyl-tRNA (Met) + 17 L-Phenylalanyl-tRNA(Phe) + 12 L-Prolyl-tRNA(Pro) + 26 L-Seryl-tRNA(Ser) + 23 L-Threonyl-tRNA(Thr) + 4 L-Tryptophanyl-tRNA(Trp) + 33 L-Valyl-tRNA(Val) + 28 L-Aspartyl-tRNA(Asp) + 27 L-Glutamyl-tRNA(Glu) → 1550 H+ + 1550 Phosphate + 775 ADP + 775 GDP + 16 tRNA(Tyr) + 22 tRNA(Ala) + 17 tRNA(Arg) + 23 tRNA(Asn) + 16 tRNA(Gln) + 14 tRNA(Gly) + 7 tRNA(His) + 25 tRNA(Ile) + 46 tRNA(Leu) + 28 tRNA(Lys) + 3 tRNA(Met) + 17 tRNA(Phe) + 12 tRNA(Pro) + 26 tRNA(Ser) + 23 tRNA(Thr) + 4 tRNA(Trp) + 33 tRNA(Val) + 28 tRNA(Asp) + 27 tRNA (Glu) + PAS_chr2-1_0246_peptide  (cytoplasm)

15489. r_PAS_chr2-1_0256_peptide_translation
   3006 H2O + 1503 ATP + 1503 GTP + 34 L-Tyrosyl-tRNA(Tyr) + 32 L-Alanyl-tRNA(Ala) + 29 L-Arginyl-tRNA(Arg) + 34 L-Asparaginyl-tRNA(Asn) + 9 L-Cysteinyl-tRNA(Cys) + 21 L-Glutaminyl-tRNA(Gln) + 54 Glycyl-tRNA(Gly) + 23 L-Histidyl-tRNA(His) + 39 L-Isoleucyl-tRNA(Ile) + 84 L-Leucyl-tRNA(Leu) + 35 L-Lysine-tRNA (Lys) + 17 L-Methionyl-tRNA (Met) + 48 L-Phenylalanyl-tRNA(Phe) + 36 L-Prolyl-tRNA(Pro) + 62 L-Seryl-tRNA(Ser) + 47 L-Threonyl-tRNA(Thr) + 22 L-Tryptophanyl-tRNA(Trp) + 61 L-Valyl-tRNA(Val) + 38 L-Aspartyl-tRNA(Asp) + 26 L-Glutamyl-tRNA(Glu) → 3006 H+ + 3006 Phosphate + 1503 ADP + 1503 GDP + 34 tRNA(Tyr) + 32 tRNA(Ala) + 29 tRNA(Arg) + 34 tRNA(Asn) + 9 tRNA(Cys) + 21 tRNA(Gln) + 54 tRNA(Gly) + 23 tRNA(His) + 39 tRNA(Ile) + 84 tRNA(Leu) + 35 tRNA(Lys) + 17 tRNA(Met) + 48 tRNA(Phe) + 36 tRNA(Pro) + 62 tRNA(Ser) + 47 tRNA(Thr) + 22 tRNA(Trp) + 61 tRNA(Val) + 38 tRNA(Asp) + 26 tRNA (Glu) + PAS_chr2-1_0256_peptide  (cytoplasm)

15490. r_PAS_chr2-1_0257_peptide_translation
   1742 H2O + 871 ATP + 871 GTP + 13 L-Tyrosyl-tRNA(Tyr) + 43 L-Alanyl-tRNA(Ala) + 12 L-Arginyl-tRNA(Arg) + 14 L-Asparaginyl-tRNA(Asn) + 7 L-Cysteinyl-tRNA(Cys) + 11 L-Glutaminyl-tRNA(Gln) + 33 Glycyl-tRNA(Gly) + 4 L-Histidyl-tRNA(His) + 31 L-Isoleucyl-tRNA(Ile) + 58 L-Leucyl-tRNA(Leu) + 11 L-Lysine-tRNA (Lys) + 11 L-Methionyl-tRNA (Met) + 32 L-Phenylalanyl-tRNA(Phe) + 14 L-Prolyl-tRNA(Pro) + 43 L-Seryl-tRNA(Ser) + 20 L-Threonyl-tRNA(Thr) + 7 L-Tryptophanyl-tRNA(Trp) + 43 L-Valyl-tRNA(Val) + 12 L-Aspartyl-tRNA(Asp) + 16 L-Glutamyl-tRNA(Glu) → 1742 H+ + 1742 Phosphate + 871 ADP + 871 GDP + 13 tRNA(Tyr) + 43 tRNA(Ala) + 12 tRNA(Arg) + 14 tRNA(Asn) + 7 tRNA(Cys) + 11 tRNA(Gln) + 33 tRNA(Gly) + 4 tRNA(His) + 31 tRNA(Ile) + 58 tRNA(Leu) + 11 tRNA(Lys) + 11 tRNA(Met) + 32 tRNA(Phe) + 14 tRNA(Pro) + 43 tRNA(Ser) + 20 tRNA(Thr) + 7 tRNA(Trp) + 43 tRNA(Val) + 12 tRNA(Asp) + 16 tRNA (Glu) + PAS_chr2-1_0257_peptide  (cytoplasm)

15491. r_PAS_chr2-1_0263_peptide_translation
   7026 H2O + 3513 ATP + 3513 GTP + 75 L-Tyrosyl-tRNA(Tyr) + 86 L-Alanyl-tRNA(Ala) + 84 L-Arginyl-tRNA(Arg) + 92 L-Asparaginyl-tRNA(Asn) + 29 L-Cysteinyl-tRNA(Cys) + 61 L-Glutaminyl-tRNA(Gln) + 84 Glycyl-tRNA(Gly) + 36 L-Histidyl-tRNA(His) + 158 L-Isoleucyl-tRNA(Ile) + 228 L-Leucyl-tRNA(Leu) + 86 L-Lysine-tRNA (Lys) + 33 L-Methionyl-tRNA (Met) + 119 L-Phenylalanyl-tRNA(Phe) + 72 L-Prolyl-tRNA(Pro) + 157 L-Seryl-tRNA(Ser) + 88 L-Threonyl-tRNA(Thr) + 31 L-Tryptophanyl-tRNA(Trp) + 80 L-Valyl-tRNA(Val) + 70 L-Aspartyl-tRNA(Asp) + 87 L-Glutamyl-tRNA(Glu) → 7026 H+ + 7026 Phosphate + 3513 ADP + 3513 GDP + 75 tRNA(Tyr) + 86 tRNA(Ala) + 84 tRNA(Arg) + 92 tRNA(Asn) + 29 tRNA(Cys) + 61 tRNA(Gln) + 84 tRNA(Gly) + 36 tRNA(His) + 158 tRNA(Ile) + 228 tRNA(Leu) + 86 tRNA(Lys) + 33 tRNA(Met) + 119 tRNA(Phe) + 72 tRNA(Pro) + 157 tRNA(Ser) + 88 tRNA(Thr) + 31 tRNA(Trp) + 80 tRNA(Val) + 70 tRNA(Asp) + 87 tRNA (Glu) + PAS_chr2-1_0263_peptide  (cytoplasm)

15492. r_PAS_chr2-1_0269_peptide_translation
   2014 H2O + 1007 ATP + 1007 GTP + 20 L-Tyrosyl-tRNA(Tyr) + 31 L-Alanyl-tRNA(Ala) + 14 L-Arginyl-tRNA(Arg) + 25 L-Asparaginyl-tRNA(Asn) + L-Cysteinyl-tRNA(Cys) + 14 L-Glutaminyl-tRNA(Gln) + 25 Glycyl-tRNA(Gly) + 8 L-Histidyl-tRNA(His) + 37 L-Isoleucyl-tRNA(Ile) + 43 L-Leucyl-tRNA(Leu) + 37 L-Lysine-tRNA (Lys) + 8 L-Methionyl-tRNA (Met) + 26 L-Phenylalanyl-tRNA(Phe) + 20 L-Prolyl-tRNA(Pro) + 42 L-Seryl-tRNA(Ser) + 42 L-Threonyl-tRNA(Thr) + 4 L-Tryptophanyl-tRNA(Trp) + 38 L-Valyl-tRNA(Val) + 38 L-Aspartyl-tRNA(Asp) + 30 L-Glutamyl-tRNA(Glu) → 2014 H+ + 2014 Phosphate + 1007 ADP + 1007 GDP + 20 tRNA(Tyr) + 31 tRNA(Ala) + 14 tRNA(Arg) + 25 tRNA(Asn) + tRNA(Cys) + 14 tRNA(Gln) + 25 tRNA(Gly) + 8 tRNA(His) + 37 tRNA(Ile) + 43 tRNA(Leu) + 37 tRNA(Lys) + 8 tRNA(Met) + 26 tRNA(Phe) + 20 tRNA(Pro) + 42 tRNA(Ser) + 42 tRNA(Thr) + 4 tRNA(Trp) + 38 tRNA(Val) + 38 tRNA(Asp) + 30 tRNA (Glu) + PAS_chr2-1_0269_peptide  (cytoplasm)

15493. r_PAS_chr2-1_0273_peptide_translation
   1218 H2O + 609 ATP + 609 GTP + 12 L-Tyrosyl-tRNA(Tyr) + 14 L-Alanyl-tRNA(Ala) + 9 L-Arginyl-tRNA(Arg) + 18 L-Asparaginyl-tRNA(Asn) + 5 L-Cysteinyl-tRNA(Cys) + 11 L-Glutaminyl-tRNA(Gln) + 20 Glycyl-tRNA(Gly) + 9 L-Histidyl-tRNA(His) + 15 L-Isoleucyl-tRNA(Ile) + 38 L-Leucyl-tRNA(Leu) + 15 L-Lysine-tRNA (Lys) + 7 L-Methionyl-tRNA (Met) + 17 L-Phenylalanyl-tRNA(Phe) + 12 L-Prolyl-tRNA(Pro) + 24 L-Seryl-tRNA(Ser) + 16 L-Threonyl-tRNA(Thr) + 2 L-Tryptophanyl-tRNA(Trp) + 24 L-Valyl-tRNA(Val) + 17 L-Aspartyl-tRNA(Asp) + 19 L-Glutamyl-tRNA(Glu) → 1218 H+ + 1218 Phosphate + 609 ADP + 609 GDP + 12 tRNA(Tyr) + 14 tRNA(Ala) + 9 tRNA(Arg) + 18 tRNA(Asn) + 5 tRNA(Cys) + 11 tRNA(Gln) + 20 tRNA(Gly) + 9 tRNA(His) + 15 tRNA(Ile) + 38 tRNA(Leu) + 15 tRNA(Lys) + 7 tRNA(Met) + 17 tRNA(Phe) + 12 tRNA(Pro) + 24 tRNA(Ser) + 16 tRNA(Thr) + 2 tRNA(Trp) + 24 tRNA(Val) + 17 tRNA(Asp) + 19 tRNA (Glu) + PAS_chr2-1_0273_peptide  (cytoplasm)

15494. r_PAS_chr2-1_0279_peptide_translation
   2214 H2O + 1107 ATP + 1107 GTP + 25 L-Tyrosyl-tRNA(Tyr) + 25 L-Alanyl-tRNA(Ala) + 31 L-Arginyl-tRNA(Arg) + 28 L-Asparaginyl-tRNA(Asn) + 6 L-Cysteinyl-tRNA(Cys) + 14 L-Glutaminyl-tRNA(Gln) + 29 Glycyl-tRNA(Gly) + 14 L-Histidyl-tRNA(His) + 35 L-Isoleucyl-tRNA(Ile) + 67 L-Leucyl-tRNA(Leu) + 29 L-Lysine-tRNA (Lys) + 16 L-Methionyl-tRNA (Met) + 32 L-Phenylalanyl-tRNA(Phe) + 21 L-Prolyl-tRNA(Pro) + 42 L-Seryl-tRNA(Ser) + 37 L-Threonyl-tRNA(Thr) + 9 L-Tryptophanyl-tRNA(Trp) + 42 L-Valyl-tRNA(Val) + 25 L-Aspartyl-tRNA(Asp) + 26 L-Glutamyl-tRNA(Glu) → 2214 H+ + 2214 Phosphate + 1107 ADP + 1107 GDP + 25 tRNA(Tyr) + 25 tRNA(Ala) + 31 tRNA(Arg) + 28 tRNA(Asn) + 6 tRNA(Cys) + 14 tRNA(Gln) + 29 tRNA(Gly) + 14 tRNA(His) + 35 tRNA(Ile) + 67 tRNA(Leu) + 29 tRNA(Lys) + 16 tRNA(Met) + 32 tRNA(Phe) + 21 tRNA(Pro) + 42 tRNA(Ser) + 37 tRNA(Thr) + 9 tRNA(Trp) + 42 tRNA(Val) + 25 tRNA(Asp) + 26 tRNA (Glu) + PAS_chr2-1_0279_peptide  (cytoplasm)

15495. r_PAS_chr2-1_0280_peptide_translation
   5882 H2O + 2941 ATP + 2941 GTP + 66 L-Tyrosyl-tRNA(Tyr) + 114 L-Alanyl-tRNA(Ala) + 63 L-Arginyl-tRNA(Arg) + 63 L-Asparaginyl-tRNA(Asn) + 17 L-Cysteinyl-tRNA(Cys) + 63 L-Glutaminyl-tRNA(Gln) + 91 Glycyl-tRNA(Gly) + 25 L-Histidyl-tRNA(His) + 80 L-Isoleucyl-tRNA(Ile) + 149 L-Leucyl-tRNA(Leu) + 59 L-Lysine-tRNA (Lys) + 38 L-Methionyl-tRNA (Met) + 92 L-Phenylalanyl-tRNA(Phe) + 60 L-Prolyl-tRNA(Pro) + 113 L-Seryl-tRNA(Ser) + 85 L-Threonyl-tRNA(Thr) + 20 L-Tryptophanyl-tRNA(Trp) + 117 L-Valyl-tRNA(Val) + 70 L-Aspartyl-tRNA(Asp) + 85 L-Glutamyl-tRNA(Glu) → 5882 H+ + 5882 Phosphate + 2941 ADP + 2941 GDP + 66 tRNA(Tyr) + 114 tRNA(Ala) + 63 tRNA(Arg) + 63 tRNA(Asn) + 17 tRNA(Cys) + 63 tRNA(Gln) + 91 tRNA(Gly) + 25 tRNA(His) + 80 tRNA(Ile) + 149 tRNA(Leu) + 59 tRNA(Lys) + 38 tRNA(Met) + 92 tRNA(Phe) + 60 tRNA(Pro) + 113 tRNA(Ser) + 85 tRNA(Thr) + 20 tRNA(Trp) + 117 tRNA(Val) + 70 tRNA(Asp) + 85 tRNA (Glu) + PAS_chr2-1_0280_peptide  (cytoplasm)

15496. r_PAS_chr2-1_0292_peptide_translation
   810 H2O + 405 ATP + 405 GTP + 7 L-Tyrosyl-tRNA(Tyr) + 12 L-Alanyl-tRNA(Ala) + 3 L-Arginyl-tRNA(Arg) + 13 L-Asparaginyl-tRNA(Asn) + 6 L-Cysteinyl-tRNA(Cys) + 13 L-Glutaminyl-tRNA(Gln) + 10 Glycyl-tRNA(Gly) + 6 L-Histidyl-tRNA(His) + 13 L-Isoleucyl-tRNA(Ile) + 14 L-Leucyl-tRNA(Leu) + 11 L-Lysine-tRNA (Lys) + 5 L-Methionyl-tRNA (Met) + 7 L-Phenylalanyl-tRNA(Phe) + 13 L-Prolyl-tRNA(Pro) + 12 L-Seryl-tRNA(Ser) + 21 L-Threonyl-tRNA(Thr) + 2 L-Tryptophanyl-tRNA(Trp) + 15 L-Valyl-tRNA(Val) + 9 L-Aspartyl-tRNA(Asp) + 10 L-Glutamyl-tRNA(Glu) → 810 H+ + 810 Phosphate + 405 ADP + 405 GDP + 7 tRNA(Tyr) + 12 tRNA(Ala) + 3 tRNA(Arg) + 13 tRNA(Asn) + 6 tRNA(Cys) + 13 tRNA(Gln) + 10 tRNA(Gly) + 6 tRNA(His) + 13 tRNA(Ile) + 14 tRNA(Leu) + 11 tRNA(Lys) + 5 tRNA(Met) + 7 tRNA(Phe) + 13 tRNA(Pro) + 12 tRNA(Ser) + 21 tRNA(Thr) + 2 tRNA(Trp) + 15 tRNA(Val) + 9 tRNA(Asp) + 10 tRNA (Glu) + PAS_chr2-1_0292_peptide  (cytoplasm)

15497. r_PAS_chr2-1_0303_peptide_translation
   1750 H2O + 875 ATP + 875 GTP + 15 L-Tyrosyl-tRNA(Tyr) + 27 L-Alanyl-tRNA(Ala) + 17 L-Arginyl-tRNA(Arg) + 16 L-Asparaginyl-tRNA(Asn) + 7 L-Cysteinyl-tRNA(Cys) + 11 L-Glutaminyl-tRNA(Gln) + 28 Glycyl-tRNA(Gly) + 19 L-Histidyl-tRNA(His) + 40 L-Isoleucyl-tRNA(Ile) + 36 L-Leucyl-tRNA(Leu) + 26 L-Lysine-tRNA (Lys) + 12 L-Methionyl-tRNA (Met) + 24 L-Phenylalanyl-tRNA(Phe) + 19 L-Prolyl-tRNA(Pro) + 25 L-Seryl-tRNA(Ser) + 31 L-Threonyl-tRNA(Thr) + 4 L-Tryptophanyl-tRNA(Trp) + 41 L-Valyl-tRNA(Val) + 17 L-Aspartyl-tRNA(Asp) + 22 L-Glutamyl-tRNA(Glu) → 1750 H+ + 1750 Phosphate + 875 ADP + 875 GDP + 15 tRNA(Tyr) + 27 tRNA(Ala) + 17 tRNA(Arg) + 16 tRNA(Asn) + 7 tRNA(Cys) + 11 tRNA(Gln) + 28 tRNA(Gly) + 19 tRNA(His) + 40 tRNA(Ile) + 36 tRNA(Leu) + 26 tRNA(Lys) + 12 tRNA(Met) + 24 tRNA(Phe) + 19 tRNA(Pro) + 25 tRNA(Ser) + 31 tRNA(Thr) + 4 tRNA(Trp) + 41 tRNA(Val) + 17 tRNA(Asp) + 22 tRNA (Glu) + PAS_chr2-1_0303_peptide  (cytoplasm)

15498. r_PAS_chr2-1_0307_peptide_translation
   3150 H2O + 1575 ATP + 1575 GTP + 48 L-Tyrosyl-tRNA(Tyr) + 43 L-Alanyl-tRNA(Ala) + 30 L-Arginyl-tRNA(Arg) + 65 L-Asparaginyl-tRNA(Asn) + 6 L-Cysteinyl-tRNA(Cys) + 21 L-Glutaminyl-tRNA(Gln) + 43 Glycyl-tRNA(Gly) + 11 L-Histidyl-tRNA(His) + 36 L-Isoleucyl-tRNA(Ile) + 62 L-Leucyl-tRNA(Leu) + 31 L-Lysine-tRNA (Lys) + 12 L-Methionyl-tRNA (Met) + 45 L-Phenylalanyl-tRNA(Phe) + 33 L-Prolyl-tRNA(Pro) + 49 L-Seryl-tRNA(Ser) + 65 L-Threonyl-tRNA(Thr) + 15 L-Tryptophanyl-tRNA(Trp) + 50 L-Valyl-tRNA(Val) + 64 L-Aspartyl-tRNA(Asp) + 58 L-Glutamyl-tRNA(Glu) → 3150 H+ + 3150 Phosphate + 1575 ADP + 1575 GDP + 48 tRNA(Tyr) + 43 tRNA(Ala) + 30 tRNA(Arg) + 65 tRNA(Asn) + 6 tRNA(Cys) + 21 tRNA(Gln) + 43 tRNA(Gly) + 11 tRNA(His) + 36 tRNA(Ile) + 62 tRNA(Leu) + 31 tRNA(Lys) + 12 tRNA(Met) + 45 tRNA(Phe) + 33 tRNA(Pro) + 49 tRNA(Ser) + 65 tRNA(Thr) + 15 tRNA(Trp) + 50 tRNA(Val) + 64 tRNA(Asp) + 58 tRNA (Glu) + PAS_chr2-1_0307_peptide  (cytoplasm)

15499. r_PAS_chr2-1_0308_peptide_translation
   2022 H2O + 1011 ATP + 1011 GTP + 24 L-Tyrosyl-tRNA(Tyr) + 27 L-Alanyl-tRNA(Ala) + 24 L-Arginyl-tRNA(Arg) + 23 L-Asparaginyl-tRNA(Asn) + 3 L-Cysteinyl-tRNA(Cys) + 15 L-Glutaminyl-tRNA(Gln) + 33 Glycyl-tRNA(Gly) + 12 L-Histidyl-tRNA(His) + 34 L-Isoleucyl-tRNA(Ile) + 44 L-Leucyl-tRNA(Leu) + 44 L-Lysine-tRNA (Lys) + 8 L-Methionyl-tRNA (Met) + 26 L-Phenylalanyl-tRNA(Phe) + 26 L-Prolyl-tRNA(Pro) + 27 L-Seryl-tRNA(Ser) + 21 L-Threonyl-tRNA(Thr) + 5 L-Tryptophanyl-tRNA(Trp) + 35 L-Valyl-tRNA(Val) + 33 L-Aspartyl-tRNA(Asp) + 41 L-Glutamyl-tRNA(Glu) → 2022 H+ + 2022 Phosphate + 1011 ADP + 1011 GDP + 24 tRNA(Tyr) + 27 tRNA(Ala) + 24 tRNA(Arg) + 23 tRNA(Asn) + 3 tRNA(Cys) + 15 tRNA(Gln) + 33 tRNA(Gly) + 12 tRNA(His) + 34 tRNA(Ile) + 44 tRNA(Leu) + 44 tRNA(Lys) + 8 tRNA(Met) + 26 tRNA(Phe) + 26 tRNA(Pro) + 27 tRNA(Ser) + 21 tRNA(Thr) + 5 tRNA(Trp) + 35 tRNA(Val) + 33 tRNA(Asp) + 41 tRNA (Glu) + PAS_chr2-1_0308_peptide  (cytoplasm)

15500. r_PAS_chr2-1_0311_peptide_translation
   4166 H2O + 2083 ATP + 2083 GTP + 41 L-Tyrosyl-tRNA(Tyr) + 59 L-Alanyl-tRNA(Ala) + 49 L-Arginyl-tRNA(Arg) + 58 L-Asparaginyl-tRNA(Asn) + 10 L-Cysteinyl-tRNA(Cys) + 33 L-Glutaminyl-tRNA(Gln) + 59 Glycyl-tRNA(Gly) + 21 L-Histidyl-tRNA(His) + 72 L-Isoleucyl-tRNA(Ile) + 106 L-Leucyl-tRNA(Leu) + 77 L-Lysine-tRNA (Lys) + 9 L-Methionyl-tRNA (Met) + 63 L-Phenylalanyl-tRNA(Phe) + 44 L-Prolyl-tRNA(Pro) + 93 L-Seryl-tRNA(Ser) + 40 L-Threonyl-tRNA(Thr) + 6 L-Tryptophanyl-tRNA(Trp) + 61 L-Valyl-tRNA(Val) + 69 L-Aspartyl-tRNA(Asp) + 71 L-Glutamyl-tRNA(Glu) → 4166 H+ + 4166 Phosphate + 2083 ADP + 2083 GDP + 41 tRNA(Tyr) + 59 tRNA(Ala) + 49 tRNA(Arg) + 58 tRNA(Asn) + 10 tRNA(Cys) + 33 tRNA(Gln) + 59 tRNA(Gly) + 21 tRNA(His) + 72 tRNA(Ile) + 106 tRNA(Leu) + 77 tRNA(Lys) + 9 tRNA(Met) + 63 tRNA(Phe) + 44 tRNA(Pro) + 93 tRNA(Ser) + 40 tRNA(Thr) + 6 tRNA(Trp) + 61 tRNA(Val) + 69 tRNA(Asp) + 71 tRNA (Glu) + PAS_chr2-1_0311_peptide  (cytoplasm)

15501. r_PAS_chr2-1_0313_peptide_translation
   1446 H2O + 723 ATP + 723 GTP + 8 L-Tyrosyl-tRNA(Tyr) + 30 L-Alanyl-tRNA(Ala) + 7 L-Arginyl-tRNA(Arg) + 14 L-Asparaginyl-tRNA(Asn) + 8 L-Cysteinyl-tRNA(Cys) + 6 L-Glutaminyl-tRNA(Gln) + 28 Glycyl-tRNA(Gly) + 9 L-Histidyl-tRNA(His) + 25 L-Isoleucyl-tRNA(Ile) + 30 L-Leucyl-tRNA(Leu) + 29 L-Lysine-tRNA (Lys) + 5 L-Methionyl-tRNA (Met) + 11 L-Phenylalanyl-tRNA(Phe) + 16 L-Prolyl-tRNA(Pro) + 21 L-Seryl-tRNA(Ser) + 28 L-Threonyl-tRNA(Thr) + 3 L-Tryptophanyl-tRNA(Trp) + 40 L-Valyl-tRNA(Val) + 23 L-Aspartyl-tRNA(Asp) + 20 L-Glutamyl-tRNA(Glu) → 1446 H+ + 1446 Phosphate + 723 ADP + 723 GDP + 8 tRNA(Tyr) + 30 tRNA(Ala) + 7 tRNA(Arg) + 14 tRNA(Asn) + 8 tRNA(Cys) + 6 tRNA(Gln) + 28 tRNA(Gly) + 9 tRNA(His) + 25 tRNA(Ile) + 30 tRNA(Leu) + 29 tRNA(Lys) + 5 tRNA(Met) + 11 tRNA(Phe) + 16 tRNA(Pro) + 21 tRNA(Ser) + 28 tRNA(Thr) + 3 tRNA(Trp) + 40 tRNA(Val) + 23 tRNA(Asp) + 20 tRNA (Glu) + PAS_chr2-1_0313_peptide  (cytoplasm)

15502. r_PAS_chr2-1_0343_peptide_translation
   1994 H2O + 997 ATP + 997 GTP + 23 L-Tyrosyl-tRNA(Tyr) + 31 L-Alanyl-tRNA(Ala) + 15 L-Arginyl-tRNA(Arg) + 30 L-Asparaginyl-tRNA(Asn) + 9 L-Cysteinyl-tRNA(Cys) + 10 L-Glutaminyl-tRNA(Gln) + 37 Glycyl-tRNA(Gly) + 17 L-Histidyl-tRNA(His) + 27 L-Isoleucyl-tRNA(Ile) + 43 L-Leucyl-tRNA(Leu) + 33 L-Lysine-tRNA (Lys) + 8 L-Methionyl-tRNA (Met) + 26 L-Phenylalanyl-tRNA(Phe) + 21 L-Prolyl-tRNA(Pro) + 37 L-Seryl-tRNA(Ser) + 29 L-Threonyl-tRNA(Thr) + 5 L-Tryptophanyl-tRNA(Trp) + 32 L-Valyl-tRNA(Val) + 38 L-Aspartyl-tRNA(Asp) + 27 L-Glutamyl-tRNA(Glu) → 1994 H+ + 1994 Phosphate + 997 ADP + 997 GDP + 23 tRNA(Tyr) + 31 tRNA(Ala) + 15 tRNA(Arg) + 30 tRNA(Asn) + 9 tRNA(Cys) + 10 tRNA(Gln) + 37 tRNA(Gly) + 17 tRNA(His) + 27 tRNA(Ile) + 43 tRNA(Leu) + 33 tRNA(Lys) + 8 tRNA(Met) + 26 tRNA(Phe) + 21 tRNA(Pro) + 37 tRNA(Ser) + 29 tRNA(Thr) + 5 tRNA(Trp) + 32 tRNA(Val) + 38 tRNA(Asp) + 27 tRNA (Glu) + PAS_chr2-1_0343_peptide  (cytoplasm)